Bordetella_SEED_model (YongNie-PKU/GSMM-models): Ubiquinone and other terpenoid-quinone biosynthesis
Organism: an organism or community that the file does not name
12 reactions and 24 genes.
The model file names no subsystems; reactions are grouped by the subsystem or pathway that their identifiers have in BiGG, VMH, KEGG or MetaCyc, so a group may be only a fragment of its pathway.

- 2-Oxoglutarate + L-Tyrosine ⇌ L-Glutamate + p-hydroxyphenylpyruvate in the cytosol_0. L-Tyrosine:2-oxoglutarate aminotransferase (EC 2.6.1.1, 2.6.1.5, 2.6.1.57), encoded by (ASC66219.1 or ASC65087.1 or ASC65651.1 or ASC68442.1 or ASC64144.1 or ASC63575.1 or ASC69034.1 or ASC64706.1 or ASC66342.1 or ASC67725.1 or ASC68002.1 or ASC65493.1) or (ASC63165.1 and (ASC65481.1 or ASC64484.1 or ASC62824.1)).
- O2 + p-hydroxyphenylpyruvate ⇌ CO2 + Homogentisate in the cytosol_0. 4 Hydroxyphenylpyruvate oxygen oxidoreductase hydroxylating decarboxylating (EC 1.13.11.27), encoded by ASC63966.1 or ASC63966.1.
- Chorismate → Pyruvate + 4-Hydroxybenzoate in the cytosol_0. chorismate pyruvate-lyase (4-hydroxybenzoate-forming) (EC 4.1.3.40), encoded by ASC68169.1.
- 4-Hydroxybenzoate + Solanesyl diphosphate ⇌ PPi + H+ + Nonaprenyl-4-hydroxybenzoate in the cytosol_0. solanesyl-diphosphate:4-hydroxybenzoate nonaprenyltransferase (EC 2.5.1.39), encoded by ASC64828.1.
- 4-Hydroxybenzoate + Farnesylfarnesylgeraniol → PPi + H+ + 3-Octaprenyl-4-hydroxybenzoate in the cytosol_0. all trans octaprenyl diphosphate 4 hydroxybenzoate 3 octaprenyltransferase (EC 2.5.1.-, 2.5.1.39), encoded by ASC64828.1.
- H+ + 3-Octaprenyl-4-hydroxybenzoate → CO2 + 2-Octaprenylphenol in the cytosol_0. 3 octaprenyl 4 hydroxybenzoate carboxy lyase (EC 4.1.1.-), encoded by ASC66026.1.
- H+ + Succinylbenzoyl-CoA → H2O + 1,4-Dihydroxy-2-naphthoyl-CoA in the cytosol_0. 4 2 carboxyphenyl 4 oxobutanoyl CoA dehydratase cyclizing (EC 4.1.3.36), encoded by ASC65095.1 or ASC65029.1.
- SHCHC → H2O + Succinylbenzoate in the cytosol_0. 1R 6R 6 hydroxy 2 succinylcyclohexa 2 4 diene 1 carboxylate hydrolyase 2 succinylbenzoate forming (EC 4.2.1.113), encoded by ASC65512.1.
- S-Adenosyl-L-methionine + 2-Octaprenyl-6-hydroxyphenol ⇌ S-Adenosyl-homocysteine + H+ + 2-Octaprenyl-6-methoxyphenol in the cytosol_0. S adenosyl L methionine 3 all trans octaprenylbenzene 1 2 diol 2 O methyltransferase (EC 2.1.1.222), encoded by ASC63170.1.
- S-Adenosyl-L-methionine + 2-Octaprenyl-3-methyl-5-hydroxy-6-methoxy-1,4-benzoquinone ⇌ S-Adenosyl-homocysteine + H+ + Ubiquinone-8 in the cytosol_0. 3-demethylubiquinone-9 3-o-methyltransferase (EC 2.1.1.64), encoded by ASC63170.1.
- S-Adenosyl-L-methionine + 2-Octaprenyl-6-methoxy-1,4-benzoquinone → S-Adenosyl-homocysteine + H+ + 2-Octaprenyl-3-methyl-6-methoxy-1,4-benzoquinone in the cytosol_0. rxn03397_c0 (EC 2.1.1.201), encoded by unknown gene.
- H+ + 2-Octaprenyl-3-methyl-6-methoxy-1,4-benzoquinone + O2 + NADPH → NADP + 2-Octaprenyl-3-methyl-5-hydroxy-6-methoxy-1,4-benzoquinone + H2O in the cytosol_0. 2 Octaprenyl 3 methyl 6 methoxy 1 4 benzoquinone NADPH2 oxygen oxidoreductase (EC 1.14.13.-), encoded by unknown gene.

Genes: ASC63170.1, ASC64828.1, ASC66219.1, ASC65087.1, ASC65651.1, ASC68442.1, ASC64144.1, ASC63575.1, ASC69034.1, ASC64706.1, ASC66342.1, ASC67725.1, ASC68002.1, ASC65493.1, ASC63165.1, ASC65481.1, ASC64484.1, ASC62824.1, ASC68169.1, ASC63966.1, ASC66026.1, ASC65095.1, ASC65029.1, ASC65512.1